A KEGG organism pathway
Organism: Campylobacter jejuni subsp. jejuni NCTC 11168-BN148 (Prokaryotes > Bacteria > Campylobacterota > Campylobacter)
Derived from the reference map by orthology, which does not show that the pathway is active here.

## Reaction sequence 1
(1) UMP <=> UDP. ATP + UMP <=> ADP + UDP (R00158, EC 2.7.4.22). Catalysed by uridylate kinase: pyrH (BN148_1274c).
(2) UDP <=> UTP. ATP + UDP <=> ADP + UTP (R00156, EC 2.7.4.6). Catalysed by nucleoside-diphosphate kinase: ndk (BN148_0332c).
(3) UTP => CTP. ATP + UTP + Ammonia <=> ADP + Orthophosphate + CTP (R00571, EC 6.3.4.2). Catalysed by CTP synthase: pyrG (BN148_0027). Alternatively: ATP + UTP + L-Glutamine + H2O <=> ADP + Orthophosphate + CTP + L-Glutamate (R00573, EC 6.3.4.2). Catalysed by CTP synthase: pyrG.
(4) CTP <=> CDP. ATP + CDP <=> ADP + CTP (R00570, EC 2.7.4.6). Catalysed by nucleoside-diphosphate kinase: ndk.

## Reaction sequence 2
(1) ADP => dADP. dADP + Thioredoxin disulfide + H2O <=> Thioredoxin + ADP (R02017, EC 1.17.4.1). Catalysed by ribonucleoside-diphosphate reductase alpha chain: nrdA (BN148_0024); ribonucleoside-diphosphate reductase beta chain: nrdF (BN148_0231c).
(2) dADP => dATP. ATP + dADP <=> ADP + dATP (R01137, EC 2.7.4.6). Catalysed by nucleoside-diphosphate kinase: ndk.
(3) New starting compound: GDP => dGDP. dGDP + Thioredoxin disulfide + H2O <=> GDP + Thioredoxin (R02019, EC 1.17.4.1). Catalysed by ribonucleoside-diphosphate reductase alpha chain: nrdA; ribonucleoside-diphosphate reductase beta chain: nrdF.
(4) dGDP => dGTP. ATP + dGDP <=> ADP + dGTP (R01857, EC 2.7.4.6). Catalysed by nucleoside-diphosphate kinase: ndk.
(5) New starting compound: CDP => dCDP. dCDP + Thioredoxin disulfide + H2O <=> Thioredoxin + CDP (R02024, EC 1.17.4.1). Catalysed by ribonucleoside-diphosphate reductase alpha chain: nrdA; ribonucleoside-diphosphate reductase beta chain: nrdF.
(6) dCDP <=> dCTP. ATP + dCDP <=> ADP + dCTP (R02326, EC 2.7.4.6). Catalysed by nucleoside-diphosphate kinase: ndk.
(7) New starting compound: UDP => dUDP. dUDP + Thioredoxin disulfide + H2O <=> Thioredoxin + UDP (R02018, EC 1.17.4.1). Catalysed by ribonucleoside-diphosphate reductase alpha chain: nrdA; ribonucleoside-diphosphate reductase beta chain: nrdF.
(8) dUDP <=> dUTP. ATP + dUDP <=> ADP + dUTP (R02331, EC 2.7.4.6). Catalysed by nucleoside-diphosphate kinase: ndk.

## Reaction sequence 3
(1) L-Glutamine => Carbamoyl phosphate. 2 ATP + L-Glutamine + HCO3- + H2O <=> 2 ADP + Orthophosphate + L-Glutamate + Carbamoyl phosphate (R00575, EC 6.3.5.5). Catalysed by carbamoyl-phosphate synthase large subunit: carB (BN148_0279); carbamoyl-phosphate synthase small subunit: carA (BN148_1494c).
(2) Carbamoyl phosphate => N-Carbamoyl-L-aspartate. Carbamoyl phosphate + L-Aspartate <=> Orthophosphate + N-Carbamoyl-L-aspartate (R01397, EC 2.1.3.2). Catalysed by aspartate carbamoyltransferase catalytic subunit: pyrB (BN148_1098).
(3) N-Carbamoyl-L-aspartate <=> (S)-Dihydroorotate. (S)-Dihydroorotate + H2O <=> N-Carbamoyl-L-aspartate (R01993, EC 3.5.2.3). Catalysed by dihydroorotase: pyrC (BN148_0259), pyrC2 (BN148_1195c).
(4) (S)-Dihydroorotate <=> Orotate. (S)-Dihydroorotate + Quinone <=> Orotate + Hydroquinone (R01868, EC 1.3.5.2). Catalysed by dihydroorotate dehydrogenase: pyrD (BN148_0804).
(5) Orotate + 5-Phospho-alpha-D-ribose 1-diphosphate <=> Orotidine 5'-phosphate. Orotidine 5'-phosphate + Diphosphate <=> Orotate + 5-Phospho-alpha-D-ribose 1-diphosphate (R01870, EC 2.4.2.10). Catalysed by orotate phosphoribosyltransferase: pyrE (BN148_0233c).
(6) Orotidine 5'-phosphate => UMP. Orotidine 5'-phosphate <=> UMP + CO2 (R00965, EC 4.1.1.23). Catalysed by orotidine-5'-phosphate decarboxylase: pyrF (BN148_0381c).

## Reaction sequence 4 (genes listed for only part of it)
(1) UDP => dUDP. Reaction R02018 (nrdA, nrdF), as in step 7 of reaction sequence 2.
(2) dUDP <=> dUTP. Reaction R02331 (ndk), as in step 8 of reaction sequence 2.
(3) dUTP => dUMP. Reaction R02100. No gene is listed for this step.
(4) dUMP => dTMP. 5,10-Methylenetetrahydrofolate + dUMP + NADPH + H+ <=> Tetrahydrofolate + dTMP + NADP+ (R06613, EC 2.1.1.148). Catalysed by thymidylate synthase (FAD): thyX (BN148_0026c).
(5) dTMP => dTDP. ATP + dTMP <=> ADP + dTDP (R02094, EC 2.7.4.9). Catalysed by dTMP kinase: tmk (BN148_0766c).
(6) dTDP <=> dTTP. ATP + dTDP <=> ADP + dTTP (R02093, EC 2.7.4.6). Catalysed by nucleoside-diphosphate kinase: ndk.

## Further reactions
- 3-Oxopropanoate => 3-Hydroxypropanoate. 3-Hydroxypropanoate + NADP+ <=> 3-Oxopropanoate + NADPH + H+ (R09289, EC 1.1.1.-). Catalysed by 3-hydroxy acid dehydrogenase / malonic semialdehyde reductase: BN148_0833c.
- Uracil => UMP. UMP + Diphosphate <=> Uracil + 5-Phospho-alpha-D-ribose 1-diphosphate (R00966, EC 2.4.2.9). Catalysed by uracil phosphoribosyltransferase: upp (BN148_1286c).
- UMP => Uridine. UMP + H2O <=> Uridine + Orthophosphate (R00963, EC 3.1.3.5). Catalysed by 5'/3'-nucleotidase: surE (BN148_0293).
- dUMP => dUDP. ATP + dUMP <=> ADP + dUDP (R02098, EC 2.7.4.9). Catalysed by dTMP kinase: tmk.
- dUMP => Deoxyuridine. dUMP + H2O <=> Deoxyuridine + Orthophosphate (R02102, EC 3.1.3.5). Catalysed by 5'/3'-nucleotidase: surE.
- dTMP => Thymidine. dTMP + H2O <=> Thymidine + Orthophosphate (R01569, EC 3.1.3.5). Catalysed by 5'/3'-nucleotidase: surE.
- dTTP => dTMP. dTTP + H2O <=> dTMP + Diphosphate (R11323, EC 3.6.1.-). Catalysed by nucleoside triphosphate pyrophosphatase: maf (BN148_0507).
- UTP => UMP. UTP + H2O <=> UMP + Diphosphate (R00662, EC 3.6.1.-). Catalysed by nucleoside triphosphate pyrophosphatase: maf.
- CTP => CMP. CTP + H2O <=> CMP + Diphosphate (R00515, EC 3.6.1.-). Catalysed by nucleoside triphosphate pyrophosphatase: maf.
- CMP => Cytidine. CMP + H2O <=> Cytidine + Orthophosphate (R00511, EC 3.1.3.5). Catalysed by 5'/3'-nucleotidase: surE.
- dCMP => Deoxycytidine. dCMP + H2O <=> Deoxycytidine + Orthophosphate (R01664, EC 3.1.3.5). Catalysed by 5'/3'-nucleotidase: surE.
- 2'-Deoxy-5-hydroxymethylcytidine-5'-diphosphate => 2'-Deoxy-5-hydroxymethylcytidine-5'-triphosphate. 2'-Deoxy-5-hydroxymethylcytidine-5'-diphosphate + ATP <=> 2'-Deoxy-5-hydroxymethylcytidine-5'-triphosphate + ADP (R00139, EC 2.7.4.6). Catalysed by nucleoside-diphosphate kinase: ndk.
- dCTP => dUTP. dCTP + H2O <=> dUTP + Ammonia (R02325, EC 3.5.4.13). Catalysed by dCTP deaminase: dcd (BN148_1292).
- 3'-UMP => Uridine. 3'-UMP + H2O <=> Uridine + Orthophosphate (R01877, EC 3.1.3.6). Catalysed by 5'/3'-nucleotidase: surE.
- 3'-CMP => Cytidine. 3'-CMP + H2O <=> Cytidine + Orthophosphate (R02370, EC 3.1.3.6). Catalysed by 5'/3'-nucleotidase: surE.

This pathway is Pyrimidine metabolism - Campylobacter jejuni subsp. jejuni NCTC 11168-BN148.
KEGG pathway cjb00240
Class: Metabolism > Nucleotide metabolism

## Modules complete in this genome
- Pyrimidine ribonucleotide biosynthesis, UMP => UDP/UTP,CDP/CTP (M00052)
- Deoxyribonucleotide biosynthesis, ADP/GDP/CDP/UDP => dATP/dGTP/dCTP/dUTP (M00053)
